Polyketide sugar unit biosynthesis in Thermodesulfovibrio yellowstonii (strain ATCC 51303 / DSM 11347 / YP87)
Subsystem of Path2Models BMID000000141137, a genome-scale metabolic model of Thermodesulfovibrio yellowstonii (strain ATCC 51303 / DSM 11347 / YP87). It holds 1 reaction and 2 genes.
The model assigns no subsystems; reactions are grouped by the KEGG pathway of their KEGG reaction, so a group may be only a fragment of its pathway. Arrows are two-way because the pipeline did not curate directions.

- H2O + dTDP-4-dehydro-6-deoxy-alpha-D-glucose <-> dTDP-alpha-D-glucose in the intracellular. dTDPglucose 4,6-hydro-lyase (EC 4.2.1.46), encoded by THEYE_RS02340 or THEYE_RS06280.